# Sulfur relay system - Mucilaginibacter sp. PAMC 26640
KEGG pathway mup04122
Organism: Mucilaginibacter sp. PAMC 26640 (Prokaryotes > Bacteria > Bacteroidota > Mucilaginibacter)
The steps and any description are KEGG's general ones. This genome's genes are matched to them by orthology.
Class: Genetic Information Processing > Folding, sorting and degradation

Ubiquitin and ubiquitin-like proteins (Ubls) are signalling messengers that control many cellular functions, such as cell proliferation, apoptosis, and DNA repair. It is suggested that Ub-protein modification evolved from prokaryotic sulfurtransfer systems. Molybdenum cofactor (Moco) and thiamin are sulfur-containing cofactors whose biosynthesis includes a key sulfur transfer step that uses unique sulfur carrier proteins, MoaD and ThiS. Ubiquitin, MoaD, and ThiS are all structurally related proteins whose C-termini are activated through adenylation by homologous E1-like enzymes. s2T biosynthesis may share similar chemistry with Moco and thiamin synthesis. In Saccharomyces cerevisiae, Urm1 and Uba4 function as part of a ubl protein conjugation system, though they have sequence homology to bacterial sulfur-transfer enzymes and the ability to function in sulfur transfer.

Interactions and regulation (reference wiring, genes placed by orthology)
Key: -> activation, -| inhibition, => induced expression, =| repressed expression, --- binding, -+- dissociation, ..> indirect effect, -/- lost interaction, ... state change.
A0256_11800 [iscS]/A0256_16300 [iscS]/A0256_19005 [iscS] -> A0256_02690 [TST]
A0256_11800 [iscS]/A0256_16300 [iscS]/A0256_19005 [iscS] -> A0256_17360 [moeZR]
A0256_17355 [MOCS2B] --- A0256_17350 [MOCS2A]

Genes
A0256_11800: cysteine desulfurase [K04487; EC 2.8.1.7]
A0256_16300: cysteine desulfurase IscS [K04487; EC 2.8.1.7]
A0256_19005: cysteine desulfurase [K04487; EC 2.8.1.7]
A0256_02690: hypothetical protein [K01011; EC 2.8.1.1, 2.8.1.2]
A0256_15265: tRNA(5-methylaminomethyl-2-thiouridine)-methyltransferase [K00566; EC 2.8.1.13]
A0256_17350: molybdopterin synthase sulfur carrier subunit [K21232]
A0256_17355: molybdenum cofactor biosynthesis protein MoaE [K03635; EC 2.8.1.12]
A0256_17380: cyclic pyranopterin phosphate synthase MoaA [K03639; EC 4.1.99.22]
A0256_17360: thiamine biosynthesis protein [K21147; EC 2.7.7.80, 2.7.7.-, 2.8.1.11, 2.8.1.-]
A0256_17370: cyclic pyranopterin monophosphate synthase accessory protein [K03637; EC 4.6.1.17]
